Polyprenyl Metabolism in an organism or community that the file does not name
Subsystem of SRR9275192.asm1 (Gibbons-Lab/2021_microbiome_course_data), a genome-scale metabolic model of an organism or community that the file does not name. It holds 8 reactions and 3 genes.
The model file names no subsystems; reactions are grouped by the subsystem or pathway that their identifiers have in BiGG, VMH, KEGG or MetaCyc, so a group may be only a fragment of its pathway.

1. HMEDS
   2-C-methyl-D-erythritol 2,4-cyclodiphosphate + 2 Reduced ferredoxin → 2 Oxidized ferredoxin + H2O + Hmbpp c  (cytosol)
   Genes: k141_11_128

2. HMEDR
   2 H+ + Hmbpp c + NADH → H2O + Isopentenyl diphosphate + NAD+  (cytosol)
   Genes: k141_54_141

3. DCPDPS
   Farnesyl diphosphate + 7 Isopentenyl diphosphate → (E,E,E,E,E,E,E,Z,Z) Decaprenyl diphosphate + 7 Diphosphate  (cytosol)

4. UDPDPS2
   (E,E,E,E,E,E,E,Z,Z) Decaprenyl diphosphate + Isopentenyl diphosphate + H+ → Diphosphate + Undecaprenyl diphosphate  (cytosol)
   Genes: k141_11_131

5. Decaprenyl synthase, EC 2.5.1.91
   Farnesyl diphosphate + 7 Isopentenyl diphosphate → All trans Decaprenyl diphosphate + 7 Diphosphate  (cytosol)
   Genes: k141_11_131

6. Undecaprenyl-diphosphate synthase
   All trans Decaprenyl diphosphate + Isopentenyl diphosphate + H+ → Diphosphate + Undecaprenyl diphosphate  (cytosol)
   Genes: k141_11_131

7. IPDPUDCT
   Geranylgeranyl diphosphate + 7 Isopentenyl diphosphate + H+ → 7 Diphosphate + Undecaprenyl diphosphate  (cytosol)
   Genes: k141_11_131

8. 2C-methyl-D-erythritol 2,4 cyclodiphosphate dehydratase
   2-C-methyl-D-erythritol 2,4-cyclodiphosphate + H+ → 1-hydroxy-2-methyl-2-(E)-butenyl 4-diphosphate + H2O  (cytosol)
   Genes: k141_11_128

Genes: k141_11_131, k141_54_141, k141_11_128